MJR8396C (wtscott31/megasphaera-mjr8396c-gem): CMP-legionaminate biosynthesis I
Organism: an organism or community that the file does not name
3 reactions and 2 genes.

1. L-glutamine:D-fructose-6-phosphate isomerase (deaminating) (rxn00555_c0), EC 2.6.1.16
   L-Glutamine + D-fructose-6-phosphate <-> L-Glutamate + D-Glucosamine phosphate  (cytosol)
   Genes: KQ958144_1_83

2. L-glutamine:D-fructose-6-phosphate isomerase (deaminating) (rxn15064_c0), EC 2.6.1.16
   L-Glutamine + 6-O-phosphonato-beta-D-fructofuranose <-> L-Glutamate + D-Glucosamine phosphate  (cytosol)
   Genes: KQ958144_1_83

3. D-Glucosamine 1-phosphate 1,6-phosphomutase (rxn01485_c0), EC 5.4.2.10
   D-Glucosamine1-phosphate <-> D-Glucosamine phosphate  (cytosol)
   Genes: KQ958144_1_82

Genes: KQ958144_1_83, KQ958144_1_82